AGORA2 Staphylococcus sciuri subsp sciuri DSM 20345: Starch and sucrose metabolism
Organism: Staphylococcus sciuri subsp sciuri DSM 20345
8 reactions and 6 genes.

1. 1,4-beta-D-Glucan glucohydrolase, EC 3.2.1.21
   cellobiose + H2O => 2 D-glucose  (cytosol)
   Genes: Staphylococcus_sciuri_subsp_sciuri_DSM_20345__.RAST.CDS.942

2. beta-glucosidase (methyl-alpha-D-glucoside), EC 3.2.1.21
   H2O + alpha-Methyl-D-glucoside <=> D-glucose + methanol  (cytosol)
   Genes: Staphylococcus_sciuri_subsp_sciuri_DSM_20345__.RAST.CDS.942

3. beta-glucosidase, EC 3.2.1.21
   H2O + beta-Methylglucoside <=> D-glucose + methanol  (cytosol)
   Genes: Staphylococcus_sciuri_subsp_sciuri_DSM_20345__.RAST.CDS.942

4. beta-fructofuranosidase, EC 3.2.1.26
   H2O + Sucrose 6-phosphate => D-Fructose + D-Glucose 6-phosphate  (cytosol)

5. Alpha-Glucosidase, EC 3.2.1.20
   H2O + Maltose => 2 D-glucose  (cytosol)
   Genes: Staphylococcus_sciuri_subsp_sciuri_DSM_20345__.RAST.CDS.1673 or Staphylococcus_sciuri_subsp_sciuri_DSM_20345__.RAST.CDS.577

6. maltose-6-phosphate hydrolase, EC 3.2.1.122
   H2O + Maltose 6-phosphate => D-Glucose 6-phosphate + D-glucose  (cytosol)
   Genes: Staphylococcus_sciuri_subsp_sciuri_DSM_20345__.RAST.CDS.966

7. maltose O-acetyltransferase, EC 2.3.1.79
   Acetyl-CoA + Maltose <=> Acetyl-maltose + CoA  (cytosol)
   Genes: Staphylococcus_sciuri_subsp_sciuri_DSM_20345__.RAST.CDS.1643

8. trehalose-6-phosphate hydrolase, EC 3.2.1.93
   H2O + alpha,alpha-Trehalose 6-phosphate => D-Glucose 6-phosphate + D-glucose  (cytosol)
   Genes: Staphylococcus_sciuri_subsp_sciuri_DSM_20345__.RAST.CDS.2288

Genes: Staphylococcus_sciuri_subsp_sciuri_DSM_20345__.RAST.CDS.942, Staphylococcus_sciuri_subsp_sciuri_DSM_20345__.RAST.CDS.1673, Staphylococcus_sciuri_subsp_sciuri_DSM_20345__.RAST.CDS.577, Staphylococcus_sciuri_subsp_sciuri_DSM_20345__.RAST.CDS.966, Staphylococcus_sciuri_subsp_sciuri_DSM_20345__.RAST.CDS.1643, Staphylococcus_sciuri_subsp_sciuri_DSM_20345__.RAST.CDS.2288